phospholipid biosynthesis (CL(19:0cycv8c/16:0/17:0cycw7c/16:0)) (PW001331)

Organism: Escherichia coli K-12 MG1655
Source: ECMDB

Proteins
1-acyl-sn-glycerol-3-phosphate acyltransferase (plsC, b3018, P26647); Acyl carrier protein (acpP, b1094, P0A6A8); CDP-diacylglycerol--glycerol-3-phosphate 3-phosphatidyltransferase (pgsA, b1912, P0ABF8); CDP-diacylglycerol--serine O-phosphatidyltransferase (pssA, b2585, P23830); Cardiolipin synthase C (clsC, b1046, P75919); Glycerol-3-phosphate acyltransferase (plsB, b4041, P0A7A7); Glycerol-3-phosphate dehydrogenase [NAD(P)+] (gpsA, b3608, P0A6S7); Phosphatidate cytidylyltransferase (cdsA, b0175, P0ABG1); Phosphatidylglycerophosphatase A (pgpA, b0418, P18200); Phosphatidylglycerophosphatase B (pgpB, b1278, P0A924); Phosphatidylserine decarboxylase proenzyme (psd, b4160, P0A8K1)

Metabolites
CDP-DG(19:1(9Z)/18:1(9Z)); CL(19:0cycv8c/16:0/17:0cycw7c/16:0); Carbon dioxide; Coenzyme A; Cytidine monophosphate; Cytidine triphosphate; DG(19:1(9Z)/18:1(9Z)/0:0); Dihydroxyacetone phosphate; Ethanolamine; Glycerol 3-phosphate; Hydrogen ion; L-Serine; LPA(18:1(9Z)/0:0); NADP; NADPH; Octadecenoyl-CoA (N-C18:1CoA); PE(19:0cycw8c/17:0cycw7c); PG(16:0/16:0); PGP(16:0/16:0); PGP(18:1(9Z)/18:1(9Z)); PS(19:iso/17:0cycw7c); PS(19:iso/18:1(9Z)); Phosphate; Pyrophosphate; Stearoyl-CoA; Water

Reactions of these enzymes among the pathway's metabolites
1. Dihydroxyacetone phosphate + Hydrogen Ion + NADPH => NADP + Glycerol 3-phosphate; enzyme: Glycerol-3-phosphate dehydrogenase [NAD(P)+] (gpsA)
2. DG(19:1(9Z)/18:1(9Z)/0:0) + Hydrogen Ion + Cytidine triphosphate => Pyrophosphate + CDP-DG(19:1(9Z)/18:1(9Z)); enzyme: Phosphatidate cytidylyltransferase (cdsA)
3. CDP-DG(19:1(9Z)/18:1(9Z)) + Glycerol 3-phosphate => Hydrogen Ion + Cytidine monophosphate + PGP(18:1(9Z)/18:1(9Z)); enzyme: CDP-diacylglycerol--glycerol-3-phosphate 3-phosphatidyltransferase (pgsA)
4. CDP-DG(19:1(9Z)/18:1(9Z)) + Glycerol 3-phosphate => PGP(16:0/16:0) + Cytidine monophosphate + Hydrogen Ion; enzyme: CDP-diacylglycerol--glycerol-3-phosphate 3-phosphatidyltransferase (pgsA)
5. PGP(16:0/16:0) + Water => PG(16:0/16:0) + Phosphate; enzyme: Phosphatidylglycerophosphatase A (pgpA), Phosphatidylglycerophosphatase B (pgpB)